# Histidine metabolism - Streptomyces sp. SAT1
KEGG pathway strt00340
Organism: Streptomyces sp. SAT1 (Prokaryotes > Bacteria > Actinomycetota > Streptomyces)
Projected from a reference pathway through KEGG orthologs, so not all of it need apply to this organism.
Class: Metabolism > Amino acid metabolism

Histidine biosynthesis, PRPP => histidine (module M00026, partly present)
(1) 5-Phospho-alpha-D-ribose 1-diphosphate <=> 1-(5-Phospho-D-ribosyl)-ATP. 1-(5-Phospho-D-ribosyl)-ATP + Diphosphate <=> ATP + 5-Phospho-alpha-D-ribose 1-diphosphate (R01071, EC 2.4.2.17). Catalysed by ATP phosphoribosyltransferase: A8713_04870.
(2) 1-(5-Phospho-D-ribosyl)-ATP => Phosphoribosyl-AMP. 1-(5-Phospho-D-ribosyl)-ATP + H2O <=> Phosphoribosyl-AMP + Diphosphate (R04035, EC 3.6.1.31). Catalysed by phosphoribosyl-ATP pyrophosphohydrolase: A8713_04875.
(3) Phosphoribosyl-AMP => 5-(5-Phospho-D-ribosylaminoformimino)-1-(5-phosphoribosyl)-imidazole-4-carboxamide. Reaction R04037. No gene is listed for this step.
(4) 5-(5-Phospho-D-ribosylaminoformimino)-1-(5-phosphoribosyl)-imidazole-4-carboxamide <=> N-(5'-Phospho-D-1'-ribulosylformimino)-5-amino-1-(5''-phospho-D-ribosyl)-4-imidazolecarboxamide (R04640, EC 5.3.1.16). Catalysed by phosphoribosyl isomerase A: A8713_07675.
(5) N-(5'-Phospho-D-1'-ribulosylformimino)-5-amino-1-(5''-phospho-D-ribosyl)-4-imidazolecarboxamide => D-erythro-1-(Imidazol-4-yl)glycerol 3-phosphate. N-(5'-Phospho-D-1'-ribulosylformimino)-5-amino-1-(5''-phospho-D-ribosyl)-4-imidazolecarboxamide + L-Glutamine <=> D-erythro-1-(Imidazol-4-yl)glycerol 3-phosphate + 1-(5'-Phosphoribosyl)-5-amino-4-imidazolecarboxamide + L-Glutamate (R04558, EC 4.3.2.10). Catalysed by imidazole glycerol-phosphate synthase subunit HisF: A8713_07665; imidazole glycerol-phosphate synthase subunit HisH: A8713_07680.
(6) D-erythro-1-(Imidazol-4-yl)glycerol 3-phosphate => 3-(Imidazol-4-yl)-2-oxopropyl phosphate. D-erythro-1-(Imidazol-4-yl)glycerol 3-phosphate <=> 3-(Imidazol-4-yl)-2-oxopropyl phosphate + H2O (R03457, EC 4.2.1.19). Catalysed by imidazoleglycerol-phosphate dehydratase: A8713_07685.
(7) 3-(Imidazol-4-yl)-2-oxopropyl phosphate <=> L-Histidinol phosphate. L-Histidinol phosphate + 2-Oxoglutarate <=> 3-(Imidazol-4-yl)-2-oxopropyl phosphate + L-Glutamate (R03243, EC 2.6.1.9). Catalysed by histidinol-phosphate aminotransferase: A8713_06860, A8713_07690, A8713_15475, A8713_16895.
(8) L-Histidinol phosphate => L-Histidinol. L-Histidinol phosphate + H2O <=> L-Histidinol + Orthophosphate (R03013, EC 3.1.3.15). Catalysed by histidinol-phosphatase: A8713_21020.
(9) L-Histidinol => L-Histidinal. L-Histidinol + NAD+ <=> L-Histidinal + NADH + H+ (R03012, EC 1.1.1.23). Catalysed by histidinol dehydrogenase: A8713_07695.
(10) L-Histidinal => L-Histidine. L-Histidinal + H2O + NAD+ <=> L-Histidine + NADH + H+ (R01163, EC 1.1.1.23). Catalysed by histidinol dehydrogenase: A8713_07695.

Histidine degradation, histidine => N-formiminoglutamate => glutamate (module M00045, partly present)
(1) L-Histidine => Urocanate. L-Histidine <=> Urocanate + Ammonia (R01168, EC 4.3.1.3). Catalysed by histidine ammonia-lyase: A8713_19800, A8713_25250, A8713_31380.
(2) Urocanate => 4-Imidazolone-5-propanoate. 4-Imidazolone-5-propanoate <=> Urocanate + H2O (R02914, EC 4.2.1.49). Catalysed by urocanate hydratase: A8713_12450.
(3) 4-Imidazolone-5-propanoate => N-Formimino-L-glutamate. 4-Imidazolone-5-propanoate + H2O <=> N-Formimino-L-glutamate (R02288, EC 3.5.2.7). Catalysed by imidazolonepropionase: A8713_12435.
(4) N-Formimino-L-glutamate => N-Formyl-L-glutamate. Reaction R02286. No gene is listed for this step.
(5) N-Formyl-L-glutamate => L-Glutamate. Reaction R00525. No gene is listed for this step.

Ergothioneine biosynthesis, bacteria, histidine => ergothioneine (module M01062, partly present)
(1) L-Glutamate + L-Cysteine => gamma-L-Glutamyl-L-cysteine. ATP + L-Glutamate + L-Cysteine <=> ADP + Orthophosphate + gamma-L-Glutamyl-L-cysteine (R00894, EC 6.3.2.2). Catalysed by glutamate---cysteine ligase: A8713_28680.
(2) New starting compound: L-Histidine => Hercynine. L-Histidine + 3 S-Adenosyl-L-methionine + H+ <=> Hercynine + 3 S-Adenosyl-L-homocysteine (R01169, EC 2.1.1.44). Catalysed by L-histidine Nalpha-methyltransferase: A8713_28665.
(3) gamma-L-Glutamyl-L-cysteine + Hercynine => gamma-L-Glutamyl-S-(hercyn-2-yl)-L-cysteine S-oxide. Hercynine + gamma-L-Glutamyl-L-cysteine + Oxygen <=> gamma-L-Glutamyl-S-(hercyn-2-yl)-L-cysteine S-oxide + H2O (R11013, EC 1.14.99.50). Catalysed by gamma-glutamyl hercynylcysteine S-oxide synthase: A8713_28675.
(4) gamma-L-Glutamyl-S-(hercyn-2-yl)-L-cysteine S-oxide => S-(Hercyn-2-yl)-L-cysteine S-oxide. gamma-L-Glutamyl-S-(hercyn-2-yl)-L-cysteine S-oxide + H2O <=> S-(Hercyn-2-yl)-L-cysteine S-oxide + L-Glutamate (R11021, EC 3.5.1.118). Catalysed by gamma-glutamyl hercynylcysteine S-oxide hydrolase: A8713_28670.
(5) S-(Hercyn-2-yl)-L-cysteine S-oxide => Ergothioneine. Reaction R11023. No gene is listed for this step.

Further reactions
- Imidazole-4-acetaldehyde => Imidazole-4-acetate. Imidazole-4-acetaldehyde + NAD+ + H2O <=> Imidazole-4-acetate + NADH + H+ (R04065, EC 1.2.1.3). Catalysed by aldehyde dehydrogenase (NAD+): A8713_06150, A8713_17315, A8713_19715.
- N-Methylhistamine => Methylimidazole acetaldehyde. N-Methylhistamine + H2O + Oxygen <=> Methylimidazole acetaldehyde + Ammonia + Hydrogen peroxide (R04674, EC 1.4.3.4). Catalysed by monoamine oxidase: A8713_29975.

Compounds on the reference map, across all species
L-Glutamate; 2-Oxoglutarate; L-Aspartate; 5-Phospho-alpha-D-ribose 1-diphosphate; L-Histidine; Carnosine; Histamine; N-Formimino-L-glutamate; Urocanate; L-Histidinol; N-Formyl-L-aspartate; N-Formyl-L-glutamate; L-Histidinol phosphate; N(pi)-Methyl-L-histidine; beta-Alanyl-N(pi)-methyl-L-histidine; 3-(Imidazol-4-yl)-2-oxopropyl phosphate; L-Histidinal; 1-(5-Phospho-D-ribosyl)-ATP; Phosphoribosyl-AMP; Imidazole-4-acetate; Imidazol-5-yl-pyruvate; N-Formimino-L-aspartate; 4-Imidazolone-5-propanoate; 1-(5-Phosphoribosyl)imidazole-4-acetate; D-erythro-1-(Imidazol-4-yl)glycerol 3-phosphate; 1-(5'-Phosphoribosyl)-5-amino-4-imidazolecarboxamide; 5-(5-Phospho-D-ribosylaminoformimino)-1-(5-phosphoribosyl)-imidazole-4-carboxamide; N-(5'-Phospho-D-1'-ribulosylformimino)-5-amino-1-(5''-phospho-D-ribosyl)-4-imidazolecarboxamide; N-Methylhistamine; Imidazole-4-acetaldehyde; (1-Ribosylimidazole)-4-acetate; 4-Imidazolone-5-acetate; 4-(beta-Acetylaminoethyl)imidazole; Hydantoin-5-propionate; Imidazole lactate; Ergothioneine; Thiourocanic acid; 4-Oxoglutaramate; Hercynine; Methylimidazole acetaldehyde; Methylimidazoleacetic acid; N-Carbamyl-L-glutamate; Isoglutamine; Formylisoglutamine; Dihydrourocanate; S-(Hercyn-2-yl)-L-cysteine S-oxide; gamma-L-Glutamyl-S-(hercyn-2-yl)-L-cysteine S-oxide

Related pathways
- Pentose phosphate pathway; Purine metabolism; Alanine, aspartate and glutamate metabolism
